Lactobacillus zymae strain ACA-DC 3411 (Tjmoutinho/Lactobacillus): Streptomycin biosynthesis
Organism: Levilactobacillus zymae
3 reactions and 4 genes.
The model file names no subsystems; reactions are grouped by the subsystem or pathway that their identifiers have in BiGG, VMH, KEGG or MetaCyc, so a group may be only a fragment of its pathway.

- H2O + Inositol 3-phosphate => Phosphate + L-Inositol in the cytosol. 1D-myo-Inositol 3-phosphate phosphohydrolase (EC 3.1.3.25), encoded by 267363_._3_._peg_._1042.
- ATP + Streptomycin <=> ADP + Streptomycin 6-phosphate in the cytosol. ATP:streptomycin 6-phosphotransferase (EC 2.7.1.72), encoded by 267363_._3_._peg_._1763 or 267363_._3_._peg_._911.
- ATP + D-Glucose <=> ADP + H+ + D-glucose-6-phosphate in the cytosol. ATP:D-glucose 6-phosphotransferase (EC 2.7.1.1, 2.7.1.2), encoded by 267363_._3_._peg_._1480.